Transport, Inner Membrane in Rhizobium leguminosarum bv. trifolii WSM1689
Subsystem of KBase model GCF_000517605.1, a genome-scale metabolic model of Rhizobium leguminosarum bv. trifolii WSM1689. It holds 42 reactions and 154 genes.
The model file names no subsystems; reactions are grouped by the subsystem or pathway that their identifiers have in BiGG, VMH, KEGG or MetaCyc, so a group may be only a fragment of its pathway.

1. D-xylose transport via ABC system (rxn05167_c0)
   H2O [cytosol] + ATP [cytosol] + Xylose [extracellular space] → ADP [cytosol] + Phosphate [cytosol] + H+ [cytosol] + Xylose [cytosol]
   Genes: RLEG3_RS02830 and RLEG3_RS18870 and RLEG3_RS15865 and RLEG3_RS18875 and RLEG3_RS10130 and RLEG3_RS10120 and RLEG3_RS15860 and RLEG3_RS15870 and RLEG3_RS18880

2. D-glucosamine transport via PEP:Pyr PTS (rxn05569_c0)
   Phosphoenolpyruvate [cytosol] + GLUM [extracellular space] ⇌ Pyruvate [cytosol] + D-Glucosamine phosphate [cytosol]
   Genes: RLEG3_RS12435

3. D-fructose transport via PEP:Pyr PTS (rxn05560_c0)
   Phosphoenolpyruvate [cytosol] + D-Fructose [extracellular space] ⇌ Pyruvate [cytosol] + D-fructose-1-phosphate [cytosol]
   Genes: RLEG3_RS12435

4. mannitol transport via PEP:Pyr PTS (rxn05617_c0)
   Phosphoenolpyruvate [cytosol] + D-Mannitol [extracellular space] ⇌ Pyruvate [cytosol] + D-mannitol-1-phosphate [cytosol]
   Genes: RLEG3_RS12435

5. maltose transport via PEP:Pyr PTS (rxn05607_c0)
   Phosphoenolpyruvate [cytosol] + Maltose [extracellular space] ⇌ Pyruvate [cytosol] + maltose-6-phosphate [cytosol]
   Genes: RLEG3_RS12435

6. sucrose transport via PEP:Pyr PTS (rxn05655_c0)
   Phosphoenolpyruvate [cytosol] + Sucrose [extracellular space] ⇌ Pyruvate [cytosol] + 6-Phosphosucrose [cytosol]
   Genes: RLEG3_RS12435

7. Galactitol transport via PEP:Pyr PTS (rxn05567_c0)
   Phosphoenolpyruvate [cytosol] + Dulcose [extracellular space] ⇌ Pyruvate [cytosol] + Galactitol 1-phosphate [cytosol]
   Genes: RLEG3_RS12435

8. N-Acetyl-D-glucosamine transport via PEP:Pyr PTS (rxn05485_c0)
   Phosphoenolpyruvate [cytosol] + N-Acetyl-D-glucosamine [extracellular space] ⇌ Pyruvate [cytosol] + N-Acetyl-D-glucosamine 6-phosphate [cytosol]
   Genes: RLEG3_RS12435

9. arbutin transport via PEP:Pyr PTS (rxn05501_c0)
   Phosphoenolpyruvate [cytosol] + Ursin [extracellular space] ⇌ Pyruvate [cytosol] + Arbutin-6P [cytosol]
   Genes: RLEG3_RS12435

10. D-sorbitol transport via PEP:Pyr PTS (rxn10184_c0)
   Phosphoenolpyruvate [cytosol] + Sorbitol [extracellular space] ⇌ Pyruvate [cytosol] + Sorbitol 6-phosphate [cytosol]
   Genes: RLEG3_RS12435

11. D-mannose transport via PEP:Pyr PTS (rxn05610_c0)
   Phosphoenolpyruvate [cytosol] + D-Mannose [extracellular space] ⇌ Pyruvate [cytosol] + D-mannose-6-phosphate [cytosol]
   Genes: RLEG3_RS12435

12. D-glucose transport via PEP:Pyr PTS (rxn05226_c0)
   D-Glucose [extracellular space] + Phosphoenolpyruvate [cytosol] ⇌ Pyruvate [cytosol] + D-glucose-6-phosphate [cytosol]
   Genes: RLEG3_RS12435

13. trehalose transport via PEP:Pyr PTS (rxn02005_c0)
   Phosphoenolpyruvate [cytosol] + TRHL [extracellular space] ⇌ Pyruvate [cytosol] + Trehalose 6-phosphate [cytosol]
   Genes: RLEG3_RS12435

14. ATP phosphohydrolase (glycerol-3-phosphate-importing) (rxn05158_c0), EC 3.6.3.20, 7.6.2.j
   H2O [cytosol] + ATP [cytosol] + Glycerol-3-phosphate [extracellular space] → ADP [cytosol] + Phosphate [cytosol] + H+ [cytosol] + Glycerol-3-phosphate [cytosol]
   Genes: (RLEG3_RS09970 and RLEG3_RS32410 and RLEG3_RS14630 and RLEG3_RS25825 and RLEG3_RS13350 and RLEG3_RS16855 and RLEG3_RS29075 and RLEG3_RS16905) or (RLEG3_RS16870 and RLEG3_RS13365 and RLEG3_RS25810 and RLEG3_RS09985) or (RLEG3_RS26580 and RLEG3_RS13355 and RLEG3_RS16890 and RLEG3_RS25820 and RLEG3_RS16860) or (RLEG3_RS16865 and RLEG3_RS16885 and RLEG3_RS13360 and RLEG3_RS25815 and RLEG3_RS32385)

15. nonpolar-amino-acid-transporting ATPase (rxn05161_c0), EC 3.6.3.22
   H2O [cytosol] + ATP [cytosol] + L-Leucine [extracellular space] → ADP [cytosol] + Phosphate [cytosol] + H+ [cytosol] + L-Leucine [cytosol]
   Genes: (RLEG3_RS16570 and RLEG3_RS17755 and RLEG3_RS24485 and RLEG3_RS26865) or (RLEG3_RS16580 and RLEG3_RS26875 and RLEG3_RS17745) or (RLEG3_RS17750 and RLEG3_RS16575 and RLEG3_RS26860) or (RLEG3_RS06375 and RLEG3_RS17740 and RLEG3_RS16585) or (RLEG3_RS16560 and RLEG3_RS15475)

16. nonpolar-amino-acid-transporting ATPase (rxn05219_c0), EC 3.6.3.22
   H2O [cytosol] + ATP [cytosol] + L-Methionine [extracellular space] → ADP [cytosol] + Phosphate [cytosol] + L-Methionine [cytosol] + H+ [cytosol]
   Genes: RLEG3_RS32565 and RLEG3_RS32550

17. ATP phosphohydrolase (polar-amino-acid-importing) (rxn05164_c0), EC 3.6.3.21
   H2O [cytosol] + ATP [cytosol] + L-Histidine [extracellular space] → ADP [cytosol] + Phosphate [cytosol] + H+ [cytosol] + L-Histidine [cytosol]
   Genes: RLEG3_RS25455 or (RLEG3_RS31350 and RLEG3_RS28540) or (RLEG3_RS28550 and RLEG3_RS31360)

18. ethanesulfonate transport via ABC system (rxn05552_c0)
   H2O [cytosol] + ATP [cytosol] + ethanesulfonate [extracellular space] → ADP [cytosol] + Phosphate [cytosol] + H+ [cytosol] + ethanesulfonate [cytosol]
   Genes: RLEG3_RS11745 and RLEG3_RS31390 and RLEG3_RS11730 and RLEG3_RS31385 and RLEG3_RS11735

19. ATP phosphohydrolase (taurine-importing) (rxn05172_c0), EC 3.6.3.36, 3.A.1.17.-
   H2O [cytosol] + ATP [cytosol] + Taurine [extracellular space] → ADP [cytosol] + Phosphate [cytosol] + H+ [cytosol] + Taurine [cytosol]
   Genes: (RLEG3_RS11745 and RLEG3_RS31390 and RLEG3_RS11730 and RLEG3_RS31385 and RLEG3_RS11735) or RLEG3_RS30980

20. spermidine transport via ABC system (rxn05175_c0), EC 3.6.3.31
   H2O [cytosol] + ATP [cytosol] + Spermidine [extracellular space] → ADP [cytosol] + Phosphate [cytosol] + H+ [cytosol] + Spermidine [cytosol]
   Genes: RLEG3_RS01940 and RLEG3_RS18955 and RLEG3_RS30845 and RLEG3_RS29035 and RLEG3_RS08100 and RLEG3_RS33055 and RLEG3_RS18960 and RLEG3_RS30860 and RLEG3_RS01935 and RLEG3_RS29195 and RLEG3_RS18950 and RLEG3_RS08095 and RLEG3_RS01930 and RLEG3_RS19220 and RLEG3_RS08090 and RLEG3_RS18965 and RLEG3_RS08105 and RLEG3_RS30855 and RLEG3_RS07640 and RLEG3_RS29635

21. D-methionine transport via ABC system (rxn05183_c0), EC 7.4.2.j
   H2O [cytosol] + ATP [cytosol] + D-Methionine [extracellular space] → ADP [cytosol] + Phosphate [cytosol] + H+ [cytosol] + D-Methionine [cytosol]
   Genes: RLEG3_RS32565 and RLEG3_RS32550

22. putrescine transport via ABC system (rxn05163_c0), EC 3.6.3.31
   H2O [cytosol] + ATP [cytosol] + Putrescine [extracellular space] → ADP [cytosol] + Phosphate [cytosol] + H+ [cytosol] + Putrescine [cytosol]
   Genes: RLEG3_RS01940 and RLEG3_RS29035 and RLEG3_RS30845 and RLEG3_RS18955 and RLEG3_RS18960 and RLEG3_RS33055 and RLEG3_RS08100 and RLEG3_RS30860 and RLEG3_RS08105 and RLEG3_RS29195 and RLEG3_RS18950 and RLEG3_RS08095 and RLEG3_RS01935 and RLEG3_RS01930 and RLEG3_RS19220 and RLEG3_RS08090 and RLEG3_RS18965 and RLEG3_RS30855 and RLEG3_RS07640 and RLEG3_RS29635

23. 3-phenylpropionate transport via proton symport, reversible (rxn10133_c0)
   H+ [extracellular space] + Phenylpropanoate [extracellular space] ⇌ H+ [cytosol] + Phenylpropanoate [cytosol]
   Genes: RLEG3_RS11260

24. L-arabinose transport via ABC system (rxn05173_c0)
   H2O [cytosol] + ATP [cytosol] + L-Arabinose [extracellular space] → ADP [cytosol] + Phosphate [cytosol] + H+ [cytosol] + L-Arabinose [cytosol]
   Genes: (RLEG3_RS09485 and RLEG3_RS24780 and RLEG3_RS24775 and RLEG3_RS24135 and RLEG3_RS24140) or (RLEG3_RS24125 and RLEG3_RS30765) or (RLEG3_RS19130 and RLEG3_RS10620 and RLEG3_RS15825) or RLEG3_RS19120

25. ATP phosphohydrolase (disaccharide-importing) (rxn05608_c0), EC 3.6.3.18
   H2O [cytosol] + ATP [cytosol] + Amylotriose [extracellular space] → ADP [cytosol] + Phosphate [cytosol] + H+ [cytosol] + Amylotriose [cytosol]
   Genes: RLEG3_RS02750 and RLEG3_RS25800 and RLEG3_RS28895 and RLEG3_RS26495 and RLEG3_RS17045 and RLEG3_RS01315 and RLEG3_RS01325 and RLEG3_RS26390 and RLEG3_RS02745 and RLEG3_RS32655 and RLEG3_RS26740 and RLEG3_RS25150 and RLEG3_RS26380 and RLEG3_RS26735 and RLEG3_RS26375 and RLEG3_RS25895 and RLEG3_RS32230 and RLEG3_RS30820 and RLEG3_RS29060 and RLEG3_RS24015 and RLEG3_RS24795 and RLEG3_RS24000 and RLEG3_RS28890 and RLEG3_RS02740 and RLEG3_RS21925

26. ATP phosphohydrolase (polar-amino-acid-importing) (rxn05152_c0), EC 3.6.3.21
   H2O [cytosol] + ATP [cytosol] + L-Aspartate [extracellular space] → ADP [cytosol] + Phosphate [cytosol] + L-Aspartate [cytosol] + H+ [cytosol]
   Genes: RLEG3_RS31265 and RLEG3_RS08955

27. Maltose-ABC transport (rxn05170_c0), EC 3.6.3.18, 3.6.3.19, 3.A.1.1.-
   H2O [cytosol] + ATP [cytosol] + Maltose [extracellular space] → ADP [cytosol] + Phosphate [cytosol] + H+ [cytosol] + Maltose [cytosol]
   Genes: (RLEG3_RS17045 and RLEG3_RS24015 and RLEG3_RS26495 and RLEG3_RS02750 and RLEG3_RS01315 and RLEG3_RS24795 and RLEG3_RS26390 and RLEG3_RS25895 and RLEG3_RS32655 and RLEG3_RS26740 and RLEG3_RS30820 and RLEG3_RS21925 and RLEG3_RS32230 and RLEG3_RS25150) or (RLEG3_RS24780 and RLEG3_RS09485 and RLEG3_RS24775 and RLEG3_RS24135 and RLEG3_RS24140) or (RLEG3_RS24125 and RLEG3_RS30765) or (RLEG3_RS30815 and RLEG3_RS30805 and RLEG3_RS30810) or (RLEG3_RS26380 and RLEG3_RS29060 and RLEG3_RS26735 and RLEG3_RS25800 and RLEG3_RS24000 and RLEG3_RS01325 and RLEG3_RS28895 and RLEG3_RS02745 and RLEG3_RS26375 and RLEG3_RS28890 and RLEG3_RS02740)

28. ATP phosphohydrolase (polar-amino-acid-importing) (rxn05146_c0), EC 3.6.3.21
   H2O [cytosol] + ATP [cytosol] + L-Glutamate [extracellular space] → ADP [cytosol] + Phosphate [cytosol] + L-Glutamate [cytosol] + H+ [cytosol]
   Genes: RLEG3_RS31265 and RLEG3_RS08955

29. Isethionate transport via ABC system (rxn05594_c0)
   H2O [cytosol] + ATP [cytosol] + Isethionate [extracellular space] → ADP [cytosol] + Phosphate [cytosol] + H+ [cytosol] + Isethionate [cytosol]
   Genes: RLEG3_RS11745 and RLEG3_RS31390 and RLEG3_RS11730 and RLEG3_RS31385 and RLEG3_RS11735

30. butanesulfonate transport via ABC system (rxn05512_c0)
   H2O [cytosol] + ATP [cytosol] + butanesulfonate [extracellular space] → ADP [cytosol] + Phosphate [cytosol] + H+ [cytosol] + butanesulfonate [cytosol]
   Genes: RLEG3_RS11745 and RLEG3_RS31390 and RLEG3_RS11730 and RLEG3_RS31385 and RLEG3_RS11735

31. Glycine betaine transport via ABC system (rxn05181_c0), EC 3.A.1.12.-
   H2O [cytosol] + ATP [cytosol] + BET [extracellular space] → ADP [cytosol] + Phosphate [cytosol] + H+ [cytosol] + BET [cytosol]
   Genes: (RLEG3_RS24605 and RLEG3_RS00735) or (RLEG3_RS24615 and RLEG3_RS25545 and RLEG3_RS12125)

32. nonpolar-amino-acid-transporting ATPase (rxn05165_c0), EC 3.6.3.22
   H2O [cytosol] + ATP [cytosol] + L-Proline [extracellular space] → ADP [cytosol] + Phosphate [cytosol] + H+ [cytosol] + L-Proline [cytosol]
   Genes: (RLEG3_RS24605 and RLEG3_RS00735) or (RLEG3_RS24615 and RLEG3_RS25545 and RLEG3_RS12125)

33. manganese transport in via proton symport (rxn05618_c0), EC 2.A.55.-.-
   Mn2+ [extracellular space] + H+ [extracellular space] → Mn2+ [cytosol] + H+ [cytosol]
   Genes: RLEG3_RS02990

34. monosaccharide-transporting ATPase (rxn05160_c0), EC 3.6.3.17
   H2O [cytosol] + ATP [cytosol] + D-Ribose [extracellular space] → ADP [cytosol] + Phosphate [cytosol] + H+ [cytosol] + D-Ribose [cytosol]
   Genes: RLEG3_RS23635 and RLEG3_RS25590 and RLEG3_RS24175 and RLEG3_RS23640 and RLEG3_RS21085 and RLEG3_RS01295 and RLEG3_RS26215 and RLEG3_RS11495 and RLEG3_RS24170 and RLEG3_RS23630 and RLEG3_RS31415 and RLEG3_RS21080 and RLEG3_RS31315 and RLEG3_RS02825 and RLEG3_RS17040 and RLEG3_RS31410 and RLEG3_RS31615 and RLEG3_RS11505 and RLEG3_RS19125 and RLEG3_RS24185 and RLEG3_RS01290 and RLEG3_RS25595

35. sulfoacetate transport via ABC system (rxn05656_c0)
   H2O [cytosol] + ATP [cytosol] + Sulfoacetate [extracellular space] → ADP [cytosol] + Phosphate [cytosol] + H+ [cytosol] + Sulfoacetate [cytosol]
   Genes: RLEG3_RS11745 and RLEG3_RS31390 and RLEG3_RS11730 and RLEG3_RS31385 and RLEG3_RS11735

36. maltohexaose transport via ABC system (rxn10174_c0)
   H2O [cytosol] + ATP [cytosol] + Maltohexaose [extracellular space] → ADP [cytosol] + Phosphate [cytosol] + H+ [cytosol] + Maltohexaose [cytosol]
   Genes: (RLEG3_RS26380 and RLEG3_RS29060 and RLEG3_RS28890 and RLEG3_RS02740) or (RLEG3_RS26735 and RLEG3_RS25800 and RLEG3_RS24000 and RLEG3_RS01325 and RLEG3_RS02745 and RLEG3_RS28895 and RLEG3_RS26375) or (RLEG3_RS17045 and RLEG3_RS24015 and RLEG3_RS24795 and RLEG3_RS01315 and RLEG3_RS02750 and RLEG3_RS26390 and RLEG3_RS32230 and RLEG3_RS25895 and RLEG3_RS32655 and RLEG3_RS26740 and RLEG3_RS30820 and RLEG3_RS21925 and RLEG3_RS26495 and RLEG3_RS25150)

37. nonpolar-amino-acid-transporting ATPase (rxn05179_c0), EC 3.6.3.22
   H2O [cytosol] + ATP [cytosol] + L-Isoleucine [extracellular space] → ADP [cytosol] + Phosphate [cytosol] + H+ [cytosol] + L-Isoleucine [cytosol]
   Genes: (RLEG3_RS16570 and RLEG3_RS17755 and RLEG3_RS24485 and RLEG3_RS26865) or (RLEG3_RS16580 and RLEG3_RS26875 and RLEG3_RS17745) or (RLEG3_RS17750 and RLEG3_RS16575 and RLEG3_RS26860) or (RLEG3_RS06375 and RLEG3_RS17740 and RLEG3_RS16585)

38. methanesulfonate transport via ABC system (rxn05621_c0)
   H2O [cytosol] + ATP [cytosol] + methanesulfonate [extracellular space] → ADP [cytosol] + Phosphate [cytosol] + H+ [cytosol] + methanesulfonate [cytosol]
   Genes: RLEG3_RS11745 and RLEG3_RS31390 and RLEG3_RS11730 and RLEG3_RS31385 and RLEG3_RS11735

39. ATP phosphohydrolase (polar-amino-acid-importing) (rxn05155_c0), EC 3.6.3.21, 7.4.2.1
   H2O [cytosol] + ATP [cytosol] + L-Glutamine [extracellular space] → ADP [cytosol] + Phosphate [cytosol] + L-Glutamine [cytosol] + H+ [cytosol]
   Genes: RLEG3_RS31280 and RLEG3_RS31600

40. nonpolar-amino-acid-transporting ATPase (rxn05168_c0), EC 3.6.3.22
   H2O [cytosol] + ATP [cytosol] + L-Valine [extracellular space] → ADP [cytosol] + Phosphate [cytosol] + H+ [cytosol] + L-Valine [cytosol]
   Genes: (RLEG3_RS16570 and RLEG3_RS17755 and RLEG3_RS24485 and RLEG3_RS26865) or (RLEG3_RS16580 and RLEG3_RS26875 and RLEG3_RS17745) or (RLEG3_RS17750 and RLEG3_RS16575 and RLEG3_RS26860) or (RLEG3_RS06375 and RLEG3_RS17740 and RLEG3_RS16585)

41. thiamine transport via ABC system (rxn05177_c0), EC 7.6.2.p
   H2O [cytosol] + ATP [cytosol] + Thiamin [extracellular space] → ADP [cytosol] + Phosphate [cytosol] + H+ [cytosol] + Thiamin [cytosol]
   Genes: RLEG3_RS14525 or RLEG3_RS19990

42. D-Glucose-ABC transport (rxn05147_c0), EC 7.5.2.-
   H2O [cytosol] + ATP [cytosol] + D-Glucose [extracellular space] → ADP [cytosol] + Phosphate [cytosol] + D-Glucose [cytosol] + H+ [cytosol]
   Genes: (RLEG3_RS24780 and RLEG3_RS09485 and RLEG3_RS24775 and RLEG3_RS24135 and RLEG3_RS24140) or (RLEG3_RS24125 and RLEG3_RS30765)